AGORA2 Bacteroides vulgatus ERR2230091: Nucleotide interconversion
Organism: Bacteroides vulgatus ERR2230091
52 reactions and 25 genes.

1. 2,3-Cyclic UMP 3-nucleotidohydrolase (23PDE2), EC 3.1.4.16
   2,3-cyclic UMP(1-) + H2O -> 3-UMP(2-) + H+  (cytosol)
   Genes: ERR2230091.contigs.RAST.CDS.4907

2. 2,3-Cyclic CMP 3-nucleotidohydrolase (23PDE4), EC 3.1.4.16
   2,3-Cyclic CMP + H2O -> 3-cmp + H+  (cytosol)
   Genes: ERR2230091.contigs.RAST.CDS.4907

3. 2,3-Cyclic AMP 3-nucleotidohydrolase (23PDE7), EC 3.1.4.16
   2,3-Cyclic AMP + H2O -> 3-AMP(2-) + H+  (cytosol)
   Genes: ERR2230091.contigs.RAST.CDS.4907

4. 2,3-Cyclic GMP 3-nucleotidohydrolase (23PDE9), EC 3.1.4.16
   2,3-Cyclic GMP + H2O -> 3-GMP + H+  (cytosol)
   Genes: ERR2230091.contigs.RAST.CDS.4907

5. Adenylate Kinase (ADK1), EC 2.7.4.3
   AMP + ATP <-> 2 ADP  (cytosol)
   Genes: ERR2230091.contigs.RAST.CDS.2089

6. adenylate kinase (Inorganic triphosphate) (ADK2), EC 2.7.4.3
   AMP + triphosphate(5-) <-> ADP + Diphosphate  (cytosol)
   Genes: ERR2230091.contigs.RAST.CDS.2089

7. ADPribose Diphosphatase (ADPRDP), EC 3.6.1.13
   ADPribose + H2O -> AMP + 2 H+ + alpha-D-Ribose 5-phosphate  (cytosol)
   Genes: ERR2230091.contigs.RAST.CDS.1066

8. Adenylosuccinate Synthase (ADSS), EC 6.3.4.4
   L-aspartate + GTP + IMP -> N6-(1,2-Dicarboxyethyl)-AMP + GDP + 2 H+ + phosphate  (cytosol)
   Genes: ERR2230091.contigs.RAST.CDS.3261

9. AMP nucleosidase (AMPN), EC 3.2.2.4
   AMP + H2O -> Adenine + alpha-D-Ribose 5-phosphate  (cytosol)
   Genes: ERR2230091.contigs.RAST.CDS.1780

10. Purine-Nucleoside Phosphorylase (Adenosine) (PUNP1), EC 2.4.2.1
   Adenosine + phosphate <-> Adenine + alpha-D-Ribose 1-phosphate  (cytosol)
   Genes: ERR2230091.contigs.RAST.CDS.553 or ERR2230091.contigs.RAST.CDS.972

11. Purine-Nucleoside Phosphorylase (Xanthosine) (PUNP7), EC 2.4.2.-, 2.4.2.1
   phosphate + xanthosine <-> alpha-D-Ribose 1-phosphate + Xanthine  (cytosol)
   Genes: ERR2230091.contigs.RAST.CDS.972 or ERR2230091.contigs.RAST.CDS.553

12. 3, 5-Bisphosphate Nucleotidase (BPNT), EC 3.1.3.7, 3.1.3.97
   H2O + adenosine 3,5-bismonophosphate(4-) -> AMP + phosphate  (cytosol)
   Genes: ERR2230091.contigs.RAST.CDS.1324

13. ATPcytidine 5-Phosphotransferase (CYTDK1), EC 2.7.1.213, 2.7.1.48
   ATP + Cytidine -> ADP + CMP + H+  (cytosol)
   Genes: ERR2230091.contigs.RAST.CDS.3553 or ERR2230091.contigs.RAST.CDS.1585

14. cytidine kinase (GTP) (CYTDK2), EC 2.7.1.213, 2.7.1.48
   Cytidine + GTP -> CMP + GDP + H+  (cytosol)
   Genes: ERR2230091.contigs.RAST.CDS.3553 or ERR2230091.contigs.RAST.CDS.1585

15. Cytidylate Kinase (CMP) (CYTK1), EC 2.7.4.14, 2.7.4.25
   ATP + CMP <-> ADP + CDP  (cytosol)
   Genes: ERR2230091.contigs.RAST.CDS.1160 or ERR2230091.contigs.RAST.CDS.3075

16. Nucleoside-Diphosphate Kinase (ATP:CDP) (NDPK3), EC 2.7.4.6
   ATP + CDP <-> ADP + CTP  (cytosol)
   Genes: ERR2230091.contigs.RAST.CDS.1544

17. ribonucleoside-triphosphate reductase (CTP) (RNTR3), EC 1.17.4.2
   CTP + Reduced thioredoxin -> dCTP + H2O + Oxidized thioredoxin  (cytosol)
   Genes: ERR2230091.contigs.RAST.CDS.2117

18. Nucleoside-Diphosphate Kinase (ATP:dCDP) (NDPK7), EC 2.7.4.6
   ATP + dCDP <-> ADP + dCTP  (cytosol)
   Genes: ERR2230091.contigs.RAST.CDS.1544

19. Cytidylate Kinase (dCMP) (CYTK2), EC 2.7.4.13, 2.7.4.14, 2.7.4.25
   ATP + dCMP <-> ADP + dCDP  (cytosol)
   Genes: ERR2230091.contigs.RAST.CDS.3075 or ERR2230091.contigs.RAST.CDS.1160

20. Deoxyguanylate Kinase (dGMP:ATP) (DGK1), EC 2.7.4.12, 2.7.4.13, 2.7.4.8
   ATP + dGMP <-> ADP + dGDP  (cytosol)
   Genes: ERR2230091.contigs.RAST.CDS.2127

21. Nucleoside-Diphosphate Kinase (ATP:dGDP) (NDPK5), EC 2.7.4.6
   ATP + dGDP <-> ADP + dGTP  (cytosol)
   Genes: ERR2230091.contigs.RAST.CDS.1544

22. Deoxyuridine Kinase (ATP:Deoxyuridine) (DURIK1), EC 2.7.1.145, 2.7.1.21
   ATP + Deoxyuridine -> ADP + dUMP + H+  (cytosol)
   Genes: ERR2230091.contigs.RAST.CDS.4364

23. Thymidylate Synthase (TMDS), EC 2.1.1.45
   dUMP + 5,10-Methylenetetrahydrofolate -> 7,8-Dihydrofolate + dTMP  (cytosol)
   Genes: ERR2230091.contigs.RAST.CDS.954

24. DTMP Kinase (DTMPK), EC 2.7.4.12, 2.7.4.13, 2.7.4.9
   ATP + dTMP -> ADP + dTDP  (cytosol)

25. Nucleoside-Diphosphate Kinase (ATP:dTDP) (NDPK4), EC 2.7.4.6
   ATP + dTDP <-> ADP + dTTP  (cytosol)
   Genes: ERR2230091.contigs.RAST.CDS.1544

26. Deoxyuridine Phosphorylase (DURIPP), EC 2.4.2.1, 2.4.2.2, 2.4.2.3, 2.4.2.4
   Deoxyuridine + phosphate <-> 2-Deoxy-D-ribose 1-phosphate + uracil  (cytosol)
   Genes: ERR2230091.contigs.RAST.CDS.972 or ERR2230091.contigs.RAST.CDS.553

27. IMP Dehydrogenase (IMPD), EC 1.1.1.205
   H2O + IMP + NAD+ -> H+ + NADH + Xanthosine 5-phosphate  (cytosol)
   Genes: ERR2230091.contigs.RAST.CDS.1333

28. GMP Synthase (GMPS2), EC 6.3.5.2
   ATP + L-glutamine + H2O + Xanthosine 5-phosphate -> AMP + L-glutamate + GMP + 2 H+ + Diphosphate  (cytosol)

29. Guanylate Kinase (GMP:ATP) (GK1), EC 2.7.4.8
   ATP + GMP <-> ADP + GDP  (cytosol)
   Genes: ERR2230091.contigs.RAST.CDS.2127

30. guanylate kinase (GMPdATP) (GK2), EC 2.7.4.8
   dATP + GMP <-> dADP + GDP  (cytosol)
   Genes: ERR2230091.contigs.RAST.CDS.2127

31. Nucleoside-Diphosphate Kinase (ATP:dADP) (NDPK8), EC 2.7.4.6
   ATP + dADP <-> ADP + dATP  (cytosol)
   Genes: ERR2230091.contigs.RAST.CDS.1544

32. ATP:AMP Phosphotransferase Ec:2.7.4.11 (r0345)
   ATP + dAMP(2-) <-> ADP + dADP  (cytosol)
   Genes: ERR2230091.contigs.RAST.CDS.2089

33. 5-Nucleotidase (GMP) (NTD9), EC 3.1.3.5
   GMP + H2O -> Guanosine + phosphate  (cytosol)
   Genes: ERR2230091.contigs.RAST.CDS.2437 or ERR2230091.contigs.RAST.CDS.4907 or ERR2230091.contigs.RAST.CDS.2436

34. 5-Nucleotidase (XMP) (NTD10), EC 3.1.3.5
   H2O + Xanthosine 5-phosphate -> phosphate + xanthosine  (cytosol)
   Genes: ERR2230091.contigs.RAST.CDS.2437 or ERR2230091.contigs.RAST.CDS.4907 or ERR2230091.contigs.RAST.CDS.2436

35. Nucleoside-Diphosphate Kinase (ATP:GDP) (NDPK1), EC 2.7.4.6
   ATP + GDP <-> ADP + GTP  (cytosol)
   Genes: ERR2230091.contigs.RAST.CDS.1544

36. Nucleoside-Diphosphate Kinase (ATP:UDP) (NDPK2), EC 2.7.4.6
   ATP + UDP <-> ADP + UTP  (cytosol)
   Genes: ERR2230091.contigs.RAST.CDS.1544

37. CTP Synthase (NH3) (CTPS1), EC 6.3.4.2
   ATP + Ammonium + UTP -> ADP + CTP + 2 H+ + phosphate  (cytosol)
   Genes: ERR2230091.contigs.RAST.CDS.1822

38. UTPcytidine 5-phosphotransferase (CYTDK4), EC 2.7.1.48
   Cytidine + UTP -> CMP + H+ + UDP  (cytosol)
   Genes: ERR2230091.contigs.RAST.CDS.3553 or ERR2230091.contigs.RAST.CDS.1585

39. ribonucleoside-triphosphate reductase (UTP) (RNTR4), EC 1.17.4.2
   Reduced thioredoxin + UTP -> dUTP + H2O + Oxidized thioredoxin  (cytosol)
   Genes: ERR2230091.contigs.RAST.CDS.2117

40. Nucleoside-Diphosphate Kinase (ATP:dUDP) (NDPK6), EC 2.7.4.6
   ATP + dUDP <-> ADP + dUTP  (cytosol)
   Genes: ERR2230091.contigs.RAST.CDS.1544

41. 5-Nucleotidase (dAMP) (NTD6), EC 3.1.3.5, 3.1.3.89
   dAMP(2-) + H2O -> 2-deoxyadenosine + phosphate  (cytosol)
   Genes: ERR2230091.contigs.RAST.CDS.4907 or ERR2230091.contigs.RAST.CDS.2436 or ERR2230091.contigs.RAST.CDS.2437

42. 5-Nucleotidase (AMP) (NTD7), EC 3.1.3.5
   AMP + H2O -> Adenosine + phosphate  (cytosol)
   Genes: ERR2230091.contigs.RAST.CDS.4907 or ERR2230091.contigs.RAST.CDS.2436 or ERR2230091.contigs.RAST.CDS.2437

43. 5-Nucleotidase (dGMP) (NTD8), EC 3.1.3.5, 3.1.3.89
   dGMP + H2O -> Deoxyguanosine + phosphate  (cytosol)
   Genes: ERR2230091.contigs.RAST.CDS.2437 or ERR2230091.contigs.RAST.CDS.2436 or ERR2230091.contigs.RAST.CDS.4907

44. guanosine-3,5-bis(diphosphate) 3-diphosphatase (PPGPPDP), EC 3.1.7.2
   H2O + Guanosine 3,5-bis(diphosphate) -> GDP + Diphosphate  (cytosol)
   Genes: ERR2230091.contigs.RAST.CDS.3044

45. ribonucleoside-triphosphate reductase (ATP) (RNTR1), EC 1.17.4.2
   ATP + Reduced thioredoxin -> dATP + H2O + Oxidized thioredoxin  (cytosol)
   Genes: ERR2230091.contigs.RAST.CDS.2117

46. ribonucleoside-triphosphate reductase (GTP) (RNTR2), EC 1.17.4.2
   GTP + Reduced thioredoxin -> dGTP + H2O + Oxidized thioredoxin  (cytosol)
   Genes: ERR2230091.contigs.RAST.CDS.2117

47. Sulfate Adenylyltransferase (SADT), EC 2.7.7.4
   ATP + H+ + sulfate -> 5-adenylyl sulfate(2-) + Diphosphate  (cytosol)
   Genes: ERR2230091.contigs.RAST.CDS.1321 or ERR2230091.contigs.RAST.CDS.1320

48. Adenylyl-Sulfate Kinase (ADSK), EC 2.7.1.25
   5-adenylyl sulfate(2-) + ATP -> ADP + H+ + Phosphoadenosine phosphosulfate  (cytosol)
   Genes: ERR2230091.contigs.RAST.CDS.1322

49. Thymidine Kinase (ATP:Thymidine) (TMDK1), EC 2.7.1.145, 2.7.1.21
   ATP + Thymidine -> ADP + dTMP + H+  (cytosol)
   Genes: ERR2230091.contigs.RAST.CDS.4364

50. uridylate kinase (UMP) (URIDK1), EC 2.7.4.22
   ATP + UMP -> ADP + UDP  (cytosol)

51. ITPcytidine 5-phosphotransferase (CYTDK3), EC 2.7.4.14
   Cytidine + ITP(3-) -> CMP + H+ + IDP(3-)  (cytosol)
   Genes: ERR2230091.contigs.RAST.CDS.3075 or ERR2230091.contigs.RAST.CDS.1160

52. Nucleoside-Diphosphate Kinase (ATP:IDP) (NDPK9), EC 2.7.4.6
   ATP + IDP(3-) <-> ADP + ITP(3-)  (cytosol)
   Genes: ERR2230091.contigs.RAST.CDS.1544